modelPP_Humantransferin (edkerk/pcSecYeastSpecies): Reactions with no subsystem (part 10 of 128)
Organism: Komagataella phaffii GS115
18083 reactions and 849 genes.

1578. episterol ester hydrolase, yeast-specific (EPISTESTH_PP_no_1_fwd)
   H2O + episterol ester, yeast-specific → H+ + Average fatty acid + episterol  (cytoplasm)
   Genes: PAS_chr3_0252

1579. episterol ester hydrolase, yeast-specific (EPISTESTH_PP_no_2_fwd)
   H2O + episterol ester, yeast-specific → H+ + Average fatty acid + episterol  (cytoplasm)
   Genes: PAS_chr2-1_0409

1580. Acyl-CoA:fecosterol acyltransferase, yeast-specific (FECOSTAT_PP_no_1_fwd)
   Average acyl-CoA + fecosterol → CoA + fecosterol ester, yeast-specific  (cytoplasm)
   Genes: PAS_chr3_0467

1581. fecosterol ester hydrolase, yeast-specific (FECOSTESTH_PP_no_1_fwd)
   H2O + fecosterol ester, yeast-specific → H+ + Average fatty acid + fecosterol  (cytoplasm)
   Genes: PAS_chr3_0252

1582. fecosterol ester hydrolase, yeast-specific (FECOSTESTH_PP_no_2_fwd)
   H2O + fecosterol ester, yeast-specific → H+ + Average fatty acid + fecosterol  (cytoplasm)
   Genes: PAS_chr2-1_0409

1583. uroporphyrinogen methyltransferase (UPP3MT_no_1_fwd)
   2 S-Adenosyl-L-methionine + Uroporphyrinogen III → H+ + 2 S-Adenosyl-L-homocysteine + dihydrosirohydrochlorin  (cytoplasm)
   Genes: PAS_chr1-3_0078

1584. sirohydrochlorin dehydrogenase (SHCHD_no_1_fwd)
   NAD+ + dihydrosirohydrochlorin → H+ + NADH + sirohydrochlorin  (cytoplasm)
   Genes: PAS_chr1-4_0222

1585. sirohydrochlorin ferrochetalase (SHCHF_no_1_fwd)
   Fe2+ + sirohydrochlorin → 2 H+ + Siroheme  (cytoplasm)
   Genes: PAS_chr1-4_0222

1586. 5-methylthioribose-1-phosphate isomerase (MTRI_no_1_rvs)
   5-Methylthio-5-deoxy-D-ribulose 1-phosphate → 5-Methylthio-5-deoxy-D-ribose 1-phosphate  (cytoplasm)
   Genes: PAS_chr1-4_0545

1587. lipid phosphate phosphatase, yeast-specific (LPP_PP_no_2_fwd)
   H2O + diacylglycerol pyrophosphate, yeast-specific → H+ + Phosphate + Phosphatidate, yeast-specific  (cytoplasm)
   Genes: PAS_chr3_0198

1588. alcohol dehydrogenase (glycerol, NADP) (ALCD19y_no_1_fwd)
   H+ + NADPH + D-Glyceraldehyde → NADP + Glycerol  (cytoplasm)
   Genes: PAS_chr3_0744

1589. alcohol dehydrogenase (glycerol, NADP) (ALCD19y_no_2_fwd)
   H+ + NADPH + D-Glyceraldehyde → NADP + Glycerol  (cytoplasm)
   Genes: PAS_chr1-1_0360

1590. Acyl-CoA:ergosterol acyltransferase, yeast-specific (ERGSTAT_PP_no_1_fwd)
   Average acyl-CoA + Ergosterol → CoA + ergosterol ester, yeast-specific  (cytoplasm)
   Genes: PAS_chr3_0467

1591. ergosterol ester hydrolase, yeast-specific (ERGSTESTH_PP_no_1_fwd)
   H2O + ergosterol ester, yeast-specific → H+ + Average fatty acid + Ergosterol  (cytoplasm)
   Genes: PAS_chr3_0252

1592. ergosterol ester hydrolase, yeast-specific (ERGSTESTH_PP_no_2_fwd)
   H2O + ergosterol ester, yeast-specific → H+ + Average fatty acid + Ergosterol  (cytoplasm)
   Genes: PAS_chr2-1_0409

1593. Acyl-CoA:lanosterol acyltransferase, yeast-specific (LANOSTAT_PP_no_1_fwd)
   Average acyl-CoA + Lanosterol → CoA + lanosterol ester, yeast-specific  (cytoplasm)
   Genes: PAS_chr3_0467

1594. lanosterol ester hydrolase, yeast-specific (LANOSTESTH_PP_no_1_fwd)
   H2O + lanosterol ester, yeast-specific → H+ + Average fatty acid + Lanosterol  (cytoplasm)
   Genes: PAS_chr3_0252

1595. lanosterol delta24-reductase (LANOSTD24)
   H+ + NADPH + Lanosterol ⇌ NADP + 24,25-Dihydrolanosterol  (cytoplasm)

1596. cytochrome P450 lanosterol 14-alpha-demethylase (NAD) (LNS14DMx_no_1_fwd)
   2 H+ + 3 Oxygen + 3 NADH + Lanosterol → 4 H2O + 3 NAD+ + Formate + 4,4-dimethylcholesta-8,14,24-trienol  (cytoplasm)
   Genes: PAS_chr3_0957

1597. C-14 sterol reductase (C14STR_no_1_fwd)
   H+ + NADPH + 4,4-dimethylcholesta-8,14,24-trienol → NADP + 4,4-dimethylzymosterol  (cytoplasm)
   Genes: PAS_chr1-1_0411

1598. C-4 sterol methyl oxidase (4,4-dimethylzymosterol) (C4STMO1_no_1_fwd)
   2 H+ + 3 Oxygen + 3 NADPH + 4,4-dimethylzymosterol → 4 H2O + 3 NADP + 4alpha-Methylzymosterol-4-carboxylate  (cytoplasm)
   Genes: PAS_chr3_0053

1599. C-3 sterol dehydrogenase (4-methylzymosterol) (C3STDH1_no_1_fwd)
   NAD+ + 4alpha-Methylzymosterol-4-carboxylate → CO2 + NADH + 4-Methylzymosterol intermediate 2  (cytoplasm)
   Genes: PAS_chr1-4_0604

1600. C-3 sterol keto reductase (4-methylzymosterol) (C3STKR1_no_1_fwd)
   H+ + NADPH + 4-Methylzymosterol intermediate 2 → NADP + 4-methylzymosterol  (cytoplasm)
   Genes: PAS_chr2-1_0628

1601. C-14 sterol reductase (C14STR_no_2_fwd)
   H+ + NADPH + 4,4-dimethylcholesta-8,14,24-trienol → NADP + 4,4-dimethylzymosterol  (cytoplasm)
   Genes: PAS_chr4_0063

1602. cytochrome P450 lanosterol 14-alpha-demethylase (NAD) (LNS14DMx_no_2_fwd)
   2 H+ + 3 Oxygen + 3 NADH + Lanosterol → 4 H2O + 3 NAD+ + Formate + 4,4-dimethylcholesta-8,14,24-trienol  (cytoplasm)
   Genes: PAS_chr4_0953

1603. cytochrome P450 lanosterol 14-alpha-demethylase (NAD) (LNS14DMx_no_3_fwd)
   2 H+ + 3 Oxygen + 3 NADH + Lanosterol → 4 H2O + 3 NAD+ + Formate + 4,4-dimethylcholesta-8,14,24-trienol  (cytoplasm)
   Genes: PAS_chr4_0737

1604. cytochrome P450 lanosterol 14-alpha-demethylase (NAD) (LNS14DMx_no_4_fwd)
   2 H+ + 3 Oxygen + 3 NADH + Lanosterol → 4 H2O + 3 NAD+ + Formate + 4,4-dimethylcholesta-8,14,24-trienol  (cytoplasm)
   Genes: PAS_chr4_0149

1605. cytochrome P450 lanosterol 14-alpha-demethylase (NADP) (LNS14DM_no_1_fwd)
   2 H+ + 3 Oxygen + 3 NADPH + Lanosterol → 4 H2O + 3 NADP + Formate + 4,4-dimethylcholesta-8,14,24-trienol  (cytoplasm)
   Genes: PAS_chr3_0957

1606. cytochrome P450 lanosterol 14-alpha-demethylase (NADP) (LNS14DM_no_2_fwd)
   2 H+ + 3 Oxygen + 3 NADPH + Lanosterol → 4 H2O + 3 NADP + Formate + 4,4-dimethylcholesta-8,14,24-trienol  (cytoplasm)
   Genes: PAS_chr1-3_0212

1607. cytochrome P450 lanosterol 14-alpha-demethylase (NADP) (LNS14DM_no_3_fwd)
   2 H+ + 3 Oxygen + 3 NADPH + Lanosterol → 4 H2O + 3 NADP + Formate + 4,4-dimethylcholesta-8,14,24-trienol  (cytoplasm)
   Genes: PAS_chr4_0806

1608. lanosterol ester hydrolase, yeast-specific (LANOSTESTH_PP_no_2_fwd)
   H2O + lanosterol ester, yeast-specific → H+ + Average fatty acid + Lanosterol  (cytoplasm)
   Genes: PAS_chr2-1_0409

1609. Acyl-CoA:zymosterol acyltransferase, yeast-specific (ZYMSTAT_PP_no_1_fwd)
   Average acyl-CoA + zymosterol → CoA + zymosterol ester, yeast-specific  (cytoplasm)
   Genes: PAS_chr3_0467

1610. zymosterol ester hydrolase, yeast-specific (ZYMSTESTH_PP_no_1_fwd)
   H2O + zymosterol ester, yeast-specific → H+ + Average fatty acid + zymosterol  (cytoplasm)
   Genes: PAS_chr3_0252

1611. zymosterol ester hydrolase, yeast-specific (ZYMSTESTH_PP_no_2_fwd)
   H2O + zymosterol ester, yeast-specific → H+ + Average fatty acid + zymosterol  (cytoplasm)
   Genes: PAS_chr2-1_0409

1612. fatty-acid-CoA thioesterase (tetradecanoate) (FACOAE140_no_1_fwd)
   H2O + Tetradecanoyl-CoA → H+ + CoA + tetradecanoate  (cytoplasm)
   Genes: PAS_chr2-2_0107

1613. fatty-acid--CoA ligase (tetradecanoate) (FACOAL140_no_1_fwd)
   ATP + CoA + tetradecanoate → Diphosphate + AMP + Tetradecanoyl-CoA  (cytoplasm)
   Genes: PAS_chr2-1_0785

1614. glycylpeptide N-tetradecanoyltransferase (GLPT_no_1_fwd)
   Tetradecanoyl-CoA + Glycylpeptide → H+ + CoA + N-Tetradecanoylglycylpeptide  (cytoplasm)
   Genes: PAS_chr3_1025

1615. tetradecanoyl-CoA:malonyl-CoA C-acyltransferase (FAE1_16_no_1_fwd)
   Malonyl-CoA + Tetradecanoyl-CoA → CO2 + CoA + 3-Oxohexadecanoyl-CoA  (cytoplasm)
   Genes: PAS_chr3_0602

1616. 3-hexadecanoyl-CoA reductase (FAE2_16_no_1_fwd)
   H+ + NADPH + 3-Oxohexadecanoyl-CoA → NADP + (S)-3-Hydroxyhexadecanoyl-CoA  (cytoplasm)
   Genes: PAS_chr4_0368

1617. 3-Hydroxyhexadecanoyl-CoA dehydrogenase (FAE3_16_no_1_fwd)
   (S)-3-Hydroxyhexadecanoyl-CoA → H2O + trans-Hexadec-2-enoyl-CoA  (cytoplasm)
   Genes: PAS_chr3_0222

1618. (2E)-hexadecanoyl-CoA reductase (FAE4_16_no_1_fwd)
   H+ + NADPH + trans-Hexadec-2-enoyl-CoA → NADP + Palmitoyl-CoA  (cytoplasm)
   Genes: PAS_chr4_0780

1619. Acetyl-[acyl-carrier-protein]:malonyl-[acyl-carrier-protein] (FAS1_4_no_1_fwd)
   Acetyl-ACP + Malonyl-[acyl-carrier protein] → CO2 + acyl carrier protein + Acetoacetyl-[acp]  (cytoplasm)
   Genes: PAS_chr1-4_0295 and PAS_chr1-1_0008

1620. (3R)-3-Hydroxybutanoyl-[acyl-carrier protein]:NADP+ oxidoreductase (FAS2_4_no_1_fwd)
   H+ + NADPH + Acetoacetyl-[acp] → NADP + (3R)-3-Hydroxybutanoyl-[acyl-carrier protein]  (cytoplasm)
   Genes: PAS_chr1-4_0295 and PAS_chr1-1_0008

1621. (3R)-3-Hydroxybutanoyl-[acyl-carrier-protein] hydro-lyase (FAS3_4_no_1_fwd)
   (3R)-3-Hydroxybutanoyl-[acyl-carrier protein] → H2O + But-2-enoyl-[acyl-carrier protein]  (cytoplasm)
   Genes: PAS_chr1-4_0295 and PAS_chr1-1_0008

1622. Butyryl-[acyl-carrier protein] reductase (FAS4_4_no_1_fwd)
   H+ + NADPH + But-2-enoyl-[acyl-carrier protein] → NADP + Butyryl-[acp]  (cytoplasm)
   Genes: PAS_chr1-4_0295 and PAS_chr1-1_0008

1623. butyryl-[acyl-carrier protein]:malonyl-[acyl-carrier-protein] (FAS1_6_no_1_fwd)
   Malonyl-[acyl-carrier protein] + Butyryl-[acp] → CO2 + acyl carrier protein + 3-Oxohexanoyl-[acp]  (cytoplasm)
   Genes: PAS_chr1-4_0295 and PAS_chr1-1_0008

1624. (3R)-3-Hydroxyhexanoyl-[acyl-carrier-protein]:NADP+ oxidoreductase (FAS2_6_no_1_fwd)
   H+ + NADPH + 3-Oxohexanoyl-[acp] → NADP + (R)-3-Hydroxyhexanoyl-[acp]  (cytoplasm)
   Genes: PAS_chr1-4_0295 and PAS_chr1-1_0008

1625. (3R)-3-Hydroxyhexanoyl-[acyl-carrier-protein] hydro-lyase (FAS3_6_no_1_fwd)
   (R)-3-Hydroxyhexanoyl-[acp] → H2O + trans-Hex-2-enoyl-[acp]  (cytoplasm)
   Genes: PAS_chr1-4_0295 and PAS_chr1-1_0008

1626. Hexanoyl-[acyl-carrier protein] reductase (FAS4_6_no_1_fwd)
   H+ + NADPH + trans-Hex-2-enoyl-[acp] → NADP + Hexanoyl-[acp]  (cytoplasm)
   Genes: PAS_chr1-4_0295 and PAS_chr1-1_0008

1627. hexanoyl-[acyl-carrier protein]:malonyl-[acyl-carrier-protein] (FAS1_8_no_1_fwd)
   Malonyl-[acyl-carrier protein] + Hexanoyl-[acp] → CO2 + acyl carrier protein + 3-Oxooctanoyl-[acp]  (cytoplasm)
   Genes: PAS_chr1-4_0295 and PAS_chr1-1_0008

1628. (3R)-3-Hydroxyoctanoyl-[acyl-carrier-protein]:NADP+ oxidoreductase (FAS2_8_no_1_fwd)
   H+ + NADPH + 3-Oxooctanoyl-[acp] → NADP + (3R)-3-Hydroxyoctanoyl-[acyl-carrier protein]  (cytoplasm)
   Genes: PAS_chr1-4_0295 and PAS_chr1-1_0008

1629. (3R)-3-Hydroxyoctanoyl-[acyl-carrier-protein] hydro-lyase (FAS3_8_no_1_fwd)
   (3R)-3-Hydroxyoctanoyl-[acyl-carrier protein] → H2O + trans-Oct-2-enoyl-[acp]  (cytoplasm)
   Genes: PAS_chr1-4_0295 and PAS_chr1-1_0008

1630. Octanoyl-[acyl-carrier protein] reductase (FAS4_8_no_1_fwd)
   H+ + NADPH + trans-Oct-2-enoyl-[acp] → NADP + Octanoyl-ACP  (cytoplasm)
   Genes: PAS_chr1-4_0295 and PAS_chr1-1_0008

1631. Octanoyl-[acyl-carrier protein]:malonyl-[acyl-carrier-protein] (FAS1_10_no_1_fwd)
   Malonyl-[acyl-carrier protein] + Octanoyl-ACP → CO2 + acyl carrier protein + 3-Oxodecanoyl-[acp]  (cytoplasm)
   Genes: PAS_chr1-4_0295 and PAS_chr1-1_0008

1632. (3R)-3-Hydroxydecanoyl-[acyl-carrier-protein]:NADP+ oxidoreductase (FAS2_10_no_1_fwd)
   H+ + NADPH + 3-Oxodecanoyl-[acp] → NADP + (3R)-3-Hydroxydecanoyl-[acyl-carrier protein]  (cytoplasm)
   Genes: PAS_chr1-4_0295 and PAS_chr1-1_0008

1633. (3R)-3-Hydroxydecanoyl-[acyl-carrier-protein] hydro-lyase (FAS3_10_no_1_fwd)
   (3R)-3-Hydroxydecanoyl-[acyl-carrier protein] → H2O + trans-Dec-2-enoyl-[acp]  (cytoplasm)
   Genes: PAS_chr1-4_0295 and PAS_chr1-1_0008

1634. Decanoyl-[acyl-carrier protein] reductase (FAS4_10_no_1_fwd)
   H+ + NADPH + trans-Dec-2-enoyl-[acp] → NADP + Decanoyl-ACP  (cytoplasm)
   Genes: PAS_chr1-4_0295 and PAS_chr1-1_0008

1635. Decanoyl-[acyl-carrier protein]:malonyl-[acyl-carrier-protein] (FAS1_12_no_1_fwd)
   Malonyl-[acyl-carrier protein] + Decanoyl-ACP → CO2 + acyl carrier protein + 3-Oxododecanoyl-[acp]  (cytoplasm)
   Genes: PAS_chr1-4_0295 and PAS_chr1-1_0008

1636. (3R)-3-Hydroxydodecanoyl-[acyl-carrier-protein]:NADP+ oxidoreductase (FAS2_12_no_1_fwd)
   H+ + NADPH + 3-Oxododecanoyl-[acp] → NADP + (R)-3-Hydroxydodecanoyl-[acp]  (cytoplasm)
   Genes: PAS_chr1-4_0295 and PAS_chr1-1_0008

1637. (3R)-3-Hydroxydodecanoyl-[acyl-carrier-protein] hydro-lyase (FAS3_12_no_1_fwd)
   (R)-3-Hydroxydodecanoyl-[acp] → H2O + trans-Dodec-2-enoyl-[acp]  (cytoplasm)
   Genes: PAS_chr1-4_0295 and PAS_chr1-1_0008

1638. Dodecanoyl-[acyl-carrier protein] reductase (FAS4_12_no_1_fwd)
   H+ + NADPH + trans-Dodec-2-enoyl-[acp] → NADP + Dodecanoyl-ACP  (cytoplasm)
   Genes: PAS_chr1-4_0295 and PAS_chr1-1_0008

1639. dodecanoyl-[acyl-carrier-protein]:malonyl-[acyl-carrier-protein] (FAS1_14_no_1_fwd)
   Malonyl-[acyl-carrier protein] + Dodecanoyl-ACP → CO2 + acyl carrier protein + 3-Oxotetradecanoyl-[acp]  (cytoplasm)
   Genes: PAS_chr1-4_0295 and PAS_chr1-1_0008

1640. (3R)-3-Hydroxytetradecanoyl-[acyl-carrier-protein]:NADP+ (FAS2_14_no_1_fwd)
   H+ + NADPH + 3-Oxotetradecanoyl-[acp] → NADP + (3R)-3-Hydroxytetradecanoyl-[acyl-carrier protein]  (cytoplasm)
   Genes: PAS_chr1-4_0295 and PAS_chr1-1_0008

1641. (3R)-3-Hydroxymiristoyl-[acyl-carrier-protein] hydro-lyase (FAS3_14_no_1_fwd)
   (3R)-3-Hydroxytetradecanoyl-[acyl-carrier protein] → H2O + trans-Tetradec-2-enoyl-[acp]  (cytoplasm)
   Genes: PAS_chr1-4_0295 and PAS_chr1-1_0008

1642. Tetradecanoyl-[acyl-carrier protein] reductase (FAS4_14_no_1_fwd)
   H+ + NADPH + trans-Tetradec-2-enoyl-[acp] → NADP + Myristoyl-ACP  (cytoplasm)
   Genes: PAS_chr1-4_0295 and PAS_chr1-1_0008

1643. Tetradecanoyl-[acyl-carrier protein]:malonyl-[acyl-carrier-protein] (FAS1_16_no_1_fwd)
   Malonyl-[acyl-carrier protein] + Myristoyl-ACP → CO2 + acyl carrier protein + 3-Oxohexadecanoyl-[acp]  (cytoplasm)
   Genes: PAS_chr1-4_0295 and PAS_chr1-1_0008

1644. (3R)-3-Hydroxypalmitoyl-[acyl-carrier-protein]:NADP+ oxidoreductase (FAS2_16_no_1_fwd)
   H+ + NADPH + 3-Oxohexadecanoyl-[acp] → NADP + (3R)-3-Hydroxypalmitoyl-[acyl-carrier protein]  (cytoplasm)
   Genes: PAS_chr1-4_0295 and PAS_chr1-1_0008

1645. (3R)-3-Hydroxypalmitoyl-[acyl-carrier-protein] hydro-lyase (FAS3_16_no_1_fwd)
   (3R)-3-Hydroxypalmitoyl-[acyl-carrier protein] → H2O + trans-Hexadec-2-enoyl-[acp]  (cytoplasm)
   Genes: PAS_chr1-4_0295 and PAS_chr1-1_0008

1646. Hexadecanoyl-[acyl-carrier protein]:malonyl-CoA (FAS4_16_no_1_fwd)
   H+ + NADPH + trans-Hexadec-2-enoyl-[acp] → NADP + Palmitoyl-ACP  (cytoplasm)
   Genes: PAS_chr1-4_0295 and PAS_chr1-1_0008

1647. hexadecanoyl-[acyl-carrier-protein]:malonyl-[acyl-carrier-protein] (FAS1_18_no_1_fwd)
   Malonyl-[acyl-carrier protein] + Palmitoyl-ACP → CO2 + acyl carrier protein + 3-Oxostearoyl-[acp]  (cytoplasm)
   Genes: PAS_chr1-4_0295 and PAS_chr1-1_0008

1648. (3R)-3-Hydroxystearoyl-[acyl-carrier-protein]:NADP+ oxidoreductase (FAS2_18_no_1_fwd)
   H+ + NADPH + 3-Oxostearoyl-[acp] → NADP + 3-Hydroxyoctadecanoyl-[acp]  (cytoplasm)
   Genes: PAS_chr1-4_0295 and PAS_chr1-1_0008

1649. (3R)-3-hydroxystearoyl ACP dehydrase (FAS3_18_no_1_fwd)
   3-Hydroxyoctadecanoyl-[acp] → H2O + (2E)-Octadecenoyl-[acp]  (cytoplasm)
   Genes: PAS_chr1-4_0295 and PAS_chr1-1_0008

1650. Octadecanenoyl-[acyl-carrier protein] reductase (FAS4_18_no_1_fwd)
   H+ + NADPH + (2E)-Octadecenoyl-[acp] → NADP + Octadecanoyl-ACP  (cytoplasm)
   Genes: PAS_chr1-4_0295 and PAS_chr1-1_0008

1651. Octadecanoyl CoA transferase (FAS5_18_no_1_fwd)
   CoA + Octadecanoyl-ACP → Stearoyl-CoA + acyl carrier protein  (cytoplasm)
   Genes: PAS_chr1-4_0295 and PAS_chr1-1_0008

1652. Hexadecanoyl CoA transferase (FAS5_16_no_1_fwd)
   CoA + Palmitoyl-ACP → Palmitoyl-CoA + acyl carrier protein  (cytoplasm)
   Genes: PAS_chr1-4_0295 and PAS_chr1-1_0008

1653. Tetradecanoyl CoA transferase (FAS5_14_no_1_fwd)
   CoA + Myristoyl-ACP → acyl carrier protein + Tetradecanoyl-CoA  (cytoplasm)
   Genes: PAS_chr1-4_0295 and PAS_chr1-1_0008

1654. Dodecanoyl CoA transfarase (FAS5_12_no_1_fwd)
   CoA + Dodecanoyl-ACP → acyl carrier protein + Dodecanoyl-CoA  (cytoplasm)
   Genes: PAS_chr1-4_0295 and PAS_chr1-1_0008

1655. histidinol-phosphatase (HISTP_no_1_fwd)
   H2O + L-Histidinol phosphate → Phosphate + L-Histidinol  (cytoplasm)
   Genes: PAS_chr1-1_0397

1656. histidinol dehydrogenase (step 1) (HISTD1_no_1_fwd)
   NAD+ + L-Histidinol → H+ + NADH + L-Histidinal  (cytoplasm)
   Genes: PAS_chr1-4_0160

1657. histidinol dehydrogenase (step 2) (HISTD_no_1_fwd)
   H2O + NAD+ + L-Histidinal → 2 H+ + NADH + L-Histidine  (cytoplasm)
   Genes: PAS_chr1-4_0160

1658. ribonucleoside-diphosphate reductase (ADP) (RNDR1_no_1_fwd)
   ADP + Reduced thioredoxin → H2O + dADP + Oxidized thioredoxin  (cytoplasm)
   Genes: PAS_chr1-1_0282 and PAS_chr4_0197

1659. ribonucleoside-diphosphate reductase (ADP) (RNDR1_no_2_fwd)
   ADP + Reduced thioredoxin → H2O + dADP + Oxidized thioredoxin  (cytoplasm)
   Genes: PAS_chr2-1_0209

1660. ribonucleoside-diphosphate reductase (ADP) (RNDR1_no_3_fwd)
   ADP + Reduced thioredoxin → H2O + dADP + Oxidized thioredoxin  (cytoplasm)
   Genes: PAS_chr1-1_0282

1661. ribonucleoside-diphosphate reductase (GDP) (RNDR2_no_1_fwd)
   GDP + Reduced thioredoxin → H2O + dGDP + Oxidized thioredoxin  (cytoplasm)
   Genes: PAS_chr1-1_0282 and PAS_chr4_0197

1662. ribonucleoside-diphosphate reductase (GDP) (RNDR2_no_2_fwd)
   GDP + Reduced thioredoxin → H2O + dGDP + Oxidized thioredoxin  (cytoplasm)
   Genes: PAS_chr2-1_0209

1663. ribonucleoside-diphosphate reductase (GDP) (RNDR2_no_3_fwd)
   GDP + Reduced thioredoxin → H2O + dGDP + Oxidized thioredoxin  (cytoplasm)
   Genes: PAS_chr1-1_0282

1664. ribonucleoside-diphosphate reductase (UDP) (RNDR4_no_1_fwd)
   UDP + Reduced thioredoxin → H2O + Oxidized thioredoxin + dUDP  (cytoplasm)
   Genes: PAS_chr4_0284

1665. ribonucleoside-diphosphate reductase (UDP) (RNDR4_no_2_fwd)
   UDP + Reduced thioredoxin → H2O + Oxidized thioredoxin + dUDP  (cytoplasm)
   Genes: PAS_chr1-1_0282 and PAS_chr4_0197

1666. Dehydrodolichol-PP phosphatase (DEDOLPP_no_2_fwd)
   H2O + Dehydrodolichol diphosphate → Diphosphate + Dehydrodolichol  (cytoplasm)
   Genes: PAS_chr1-1_0498

1667. Farnesyl diphosphate:Isopentenyl diphosphate farnesyl cistransferase (DHDPP_no_2_fwd)
   13 Isopentenyl diphosphate + Farnesyl diphosphate → 13 Diphosphate + Dehydrodolichol diphosphate  (cytoplasm)
   Genes: PAS_chr1-1_0424

1668. Coq1 (Coq1_no_1_fwd)
   2 Isopentenyl diphosphate + Geranylgeranyl diphosphate → 2 Diphosphate + all-trans-Hexaprenyl diphosphate  (cytoplasm)
   Genes: PAS_chr3_0291

1669. Coq1 (Coq1_no_2_fwd)
   2 Isopentenyl diphosphate + Geranylgeranyl diphosphate → 2 Diphosphate + all-trans-Hexaprenyl diphosphate  (cytoplasm)
   Genes: PAS_chr4_0819

1670. dimethylallyltranstransferase (DMATT_no_1_fwd)
   Isopentenyl diphosphate + Dimethylallyl diphosphate → Diphosphate + Geranyl diphosphate  (cytoplasm)
   Genes: PAS_chr1-4_0314

1671. geranyltranstransferase (GRTT_no_1_fwd)
   Isopentenyl diphosphate + Geranyl diphosphate → Diphosphate + Farnesyl diphosphate  (cytoplasm)
   Genes: PAS_chr1-4_0314

1672. farnesyltranstransferase (FRTT_no_1_fwd)
   Isopentenyl diphosphate + Farnesyl diphosphate → Diphosphate + Geranylgeranyl diphosphate  (cytoplasm)
   Genes: PAS_chr3_1007

1673. Squalene synthase (SQLS_no_1_fwd)
   H+ + NADPH + 2 Farnesyl diphosphate → 2 Diphosphate + NADP + Squalene  (cytoplasm)
   Genes: PAS_chr3_0317

1674. geranyltranstransferase (GRTT_no_2_fwd)
   Isopentenyl diphosphate + Geranyl diphosphate → Diphosphate + Farnesyl diphosphate  (cytoplasm)
   Genes: PAS_chr3_1007

1675. dimethylallyltranstransferase (DMATT_no_2_fwd)
   Isopentenyl diphosphate + Dimethylallyl diphosphate → Diphosphate + Geranyl diphosphate  (cytoplasm)
   Genes: PAS_chr3_1007

1676. isopentenyl-diphosphate D-isomerase (IPDDI_no_1_fwd)
   Isopentenyl diphosphate → Dimethylallyl diphosphate  (cytoplasm)
   Genes: PAS_chr1-4_0429

1677. delta2-isopentenyl-diphosphate:tRNA isopentenyltransferase (TRNADMPPT_no_1_fwd)
   Dimethylallyl diphosphate + tRNA → Diphosphate + tRNA containing 6-isopentenyladenosine  (cytoplasm)
   Genes: PAS_chr1-3_0185

1678. isopentenyl-diphosphate D-isomerase (IPDDI_no_1_rvs)
   Dimethylallyl diphosphate → Isopentenyl diphosphate  (cytoplasm)
   Genes: PAS_chr1-4_0429

1679. mevalonate kinase (gtp) (MEVK3_no_1_fwd)
   GTP + (R)-Mevalonate → H+ + GDP + (R)-5-Phosphomevalonate  (cytoplasm)
   Genes: PAS_chr1-3_0187

1680. Hydroxymethylglutaryl CoA reductase (HMGCOAR_no_1_fwd)
   2 NADP + CoA + (R)-Mevalonate → 2 H+ + 2 NADPH + Hydroxymethylglutaryl-CoA  (cytoplasm)
   Genes: PAS_chr2-2_0230

1681. Hydroxymethylglutaryl CoA synthase (HMGCOAS_no_1_fwd)
   H+ + CoA + Hydroxymethylglutaryl-CoA → H2O + Acetyl-CoA + Acetoacetyl-CoA  (cytoplasm)
   Genes: PAS_chr2-1_0191

1682. mevalonate kinase (atp) (MEVK1_no_1_fwd)
   ATP + (R)-Mevalonate → H+ + ADP + (R)-5-Phosphomevalonate  (cytoplasm)
   Genes: PAS_chr1-3_0187

1683. succinate-semialdehyde dehydrogenase (NADP) (SSALy_no_1_fwd)
   H2O + NADP + Succinate semialdehyde → 2 H+ + NADPH + Succinate  (cytoplasm)
   Genes: PAS_chr1-3_0024

1684. pyrroline-5-carboxylate reductase (m) (P5CRm_no_1_fwd)
   2 H+ + NADH + 1-Pyrroline-5-carboxylate → NAD+ + L-Proline  (cytoplasm)
   Genes: PAS_chr4_0398

1685. glutamate-5-semialdehyde dehydrogenase (G5SD_no_1_fwd)
   H+ + NADPH + L-Glutamate 5-phosphate → Phosphate + NADP + L-Glutamate 5-semialdehyde  (cytoplasm)
   Genes: PAS_chr4_0665

1686. phosphoribosylaminoimidazole synthase (PRAIS_no_2_fwd)
   ATP + 2-(Formamido)-N1-(5-phospho-D-ribosyl)acetamidine → Phosphate + ADP + 5-amino-1-(5-phospho-D-ribosyl)imidazole  (cytoplasm)
   Genes: PAS_chr3_0770

1687. Indole-3-pyruvate decarboxylase (INDPYRD_no_1_fwd)
   H+ + Indolepyruvate → CO2 + Indole-3-acetaldehyde  (cytoplasm)
   Genes: PAS_chr3_0188

1688. aldehyde dehydrogenase (indole-3-acetaldehyde, NADP) (ALDD20y_no_1_fwd)
   H2O + NADP + Indole-3-acetaldehyde → 2 H+ + NADPH + Indole-3-acetate  (cytoplasm)
   Genes: PAS_chr2-1_0506

1689. aldehyde dehydrogenase (indole-3-acetaldehyde, NADP) (ALDD20y_no_2_fwd)
   H2O + NADP + Indole-3-acetaldehyde → 2 H+ + NADPH + Indole-3-acetate  (cytoplasm)
   Genes: PAS_chr3_0987

1690. aldehyde dehydrogenase (indole-3-acetaldehyde, NADP) (ALDD20y_no_3_fwd)
   H2O + NADP + Indole-3-acetaldehyde → 2 H+ + NADPH + Indole-3-acetate  (cytoplasm)
   Genes: PAS_chr4_0043

1691. aldehyde dehydrogenase (indole-3-acetaldehyde, NADP) (ALDD20y_no_4_fwd)
   H2O + NADP + Indole-3-acetaldehyde → 2 H+ + NADPH + Indole-3-acetate  (cytoplasm)
   Genes: PAS_chr4_0470

1692. Indole-3-pyruvate decarboxylase (INDPYRD_no_1_rvs)
   CO2 + Indole-3-acetaldehyde → H+ + Indolepyruvate  (cytoplasm)
   Genes: PAS_chr3_0188

1693. Indole-3-pyruvate decarboxylase (INDPYRD_no_2_fwd)
   H+ + Indolepyruvate → CO2 + Indole-3-acetaldehyde  (cytoplasm)
   Genes: PAS_chr3_0095

1694. Indole-3-pyruvate decarboxylase (INDPYRD_no_2_rvs)
   CO2 + Indole-3-acetaldehyde → H+ + Indolepyruvate  (cytoplasm)
   Genes: PAS_chr3_0095

1695. aldehyde dehydrogenase (tryptophol, NAD) (ALCD26xi_no_1_fwd)
   H+ + NADH + Indole-3-acetaldehyde → NAD+ + Indole-3-ethanol  (cytoplasm)
   Genes: PAS_chr2-1_0472

1696. aldehyde dehydrogenase (tryptophol, NAD) (ALCD26xi_no_2_fwd)
   H+ + NADH + Indole-3-acetaldehyde → NAD+ + Indole-3-ethanol  (cytoplasm)
   Genes: PAS_chr3_1028

1697. 4-Hydroxy-L-threonine synthase (4HTHRS_no_1_fwd)
   H2O + O-Phospho-4-hydroxy-L-threonine → Phosphate + 4-Hydroxy-L-threonine  (cytoplasm)
   Genes: PAS_chr2-1_0269

1698. acyl carrier Protein synthase, mitochondrial (COAHLm)
   H2O + CoA → 2 H+ + Pantetheine 4'-phosphate + Adenosine 3',5'-bisphosphate  (mitochondrion)

1699. Cyclic phosphodiesterase (23CAMPH)
   H2O + 2',3'-Cyclic AMP → H+ + AMP 2'-phosphate  (cytoplasm)

1700. Pectin hydrolase (PECTH)
   H2O + Pectin → D-Galacturonate  (extracellular)

1701. D-alanine oxidase (ALADO)
   H2O + Oxygen + D-Alanine → Ammonium + Pyruvate + H2O2  (cytoplasm)

1702. Glutaminyl-tRNA synthetase (GLNTRSm)
   ATP + L-Glutamine + tRNA(Gln) → Diphosphate + AMP + L-Glutaminyl-tRNA(Gln)  (mitochondrion)

1703. 2-methylisocitrate dehydratase (MICITDm)
   methylisocitrate ⇌ H2O + (Z)-But-2-ene-1,2,3-tricarboxylate  (mitochondrion)

1704. NAD diphosphatase (NADDPm)
   H2O + NAD+ → 2 H+ + AMP + Nicotinamide D-ribonucleotide  (mitochondrion)

1705. nicotinamide-nucleotide adenylyltransferase, mitochondrial (NMNATm_no_1_fwd)
   H+ + ATP + Nicotinamide D-ribonucleotide → Diphosphate + NAD+  (mitochondrion)
   Genes: PAS_chr1-4_0181

1706. NICRNS (NICRNSm)
   ATP + Nicotinate D-ribonucleoside → H+ + ADP + Nicotinate D-ribonucleotide  (mitochondrion)

1707. nicotinate-nucleotide adenylyltransferase, mitochondrial (NNATm_no_1_fwd)
   H+ + ATP + Nicotinate D-ribonucleotide → Diphosphate + Deamino-NAD+  (mitochondrion)
   Genes: PAS_chr1-4_0181

1708. NAD synthase (glutamine-hydrolysing) (NADS2m)
   H2O + ATP + Deamino-NAD+ + L-Glutamine → Diphosphate + H+ + NAD+ + AMP + L-Glutamate  (mitochondrion)

1709. L-alanine transaminase, mitochondrial (ALATA_Lm_no_1_rvs)
   Pyruvate + L-Glutamate → 2-Oxoglutarate + L-Alanine  (mitochondrion)
   Genes: PAS_chr3_0482

1710. oxoglutarate dehydrogenase (lipoamide) (AKGDam_no_1_fwd)
   H+ + 2-Oxoglutarate + Lipoamide → CO2 + S-Succinyldihydrolipoamide  (mitochondrion)
   Genes: PAS_chr2-1_0089

1711. oxoglutarate dehydrogenase (lipoamide) (AKGDam_no_1_rvs)
   CO2 + S-Succinyldihydrolipoamide → H+ + 2-Oxoglutarate + Lipoamide  (mitochondrion)
   Genes: PAS_chr2-1_0089

1712. oxoglutarate dehydrogenase (lipoamide) (AKGDam_no_2_fwd)
   H+ + 2-Oxoglutarate + Lipoamide → CO2 + S-Succinyldihydrolipoamide  (mitochondrion)
   Genes: PAS_chr2-2_0048

1713. oxoglutarate dehydrogenase (lipoamide) (AKGDam_no_2_rvs)
   CO2 + S-Succinyldihydrolipoamide → H+ + 2-Oxoglutarate + Lipoamide  (mitochondrion)
   Genes: PAS_chr2-2_0048

1714. oxoglutarate dehydrogenase (lipoamide) (AKGDam_no_3_fwd)
   H+ + 2-Oxoglutarate + Lipoamide → CO2 + S-Succinyldihydrolipoamide  (mitochondrion)
   Genes: PAS_chr1-3_0094

1715. oxoglutarate dehydrogenase (lipoamide) (AKGDam_no_3_rvs)
   CO2 + S-Succinyldihydrolipoamide → H+ + 2-Oxoglutarate + Lipoamide  (mitochondrion)
   Genes: PAS_chr1-3_0094

1716. L-alanine transaminase, mitochondrial (ALATA_Lm_no_1_fwd)
   2-Oxoglutarate + L-Alanine → Pyruvate + L-Glutamate  (mitochondrion)
   Genes: PAS_chr3_0482

1717. isoleucine transaminase, mitochondrial (ILETAm_no_1_rvs)
   L-Glutamate + (S)-3-Methyl-2-oxopentanoate → 2-Oxoglutarate + L-Isoleucine  (mitochondrion)
   Genes: PAS_chr4_0248

1718. L-erythro-4-Hydroxyglutamate:2-oxoglutarate aminotransferase, mitochondrial (EHGLATm_no_1_fwd)
   2-Oxoglutarate + L-erythro-4-Hydroxyglutamate → L-Glutamate + 4-Hydroxy-2-oxoglutarate  (mitochondrion)
   Genes: PAS_chr1-1_0200

1719. leucine transaminase, mitochondrial (LEUTAm_no_1_rvs)
   L-Glutamate + 4-Methyl-2-oxopentanoate → 2-Oxoglutarate + L-Leucine  (mitochondrion)
   Genes: PAS_chr4_0248

1720. isoleucine transaminase, mitochondrial (ILETAm_no_1_fwd)
   2-Oxoglutarate + L-Isoleucine → L-Glutamate + (S)-3-Methyl-2-oxopentanoate  (mitochondrion)
   Genes: PAS_chr4_0248

1721. 3-methyl-2-oxobutanoate dehydrogenase (3MOPDH1)
   3 H+ + Thiamine diphosphate + (S)-3-Methyl-2-oxopentanoate → CO2 + 2-Methyl-1-hydroxybutyl-ThPP  (mitochondrion)

1722. 3-methyl-2-oxobutanoate dehydrogenase (2-methylpropanoyl-transferring) (3MOPDH2)
   Lipoamide + 2-Methyl-1-hydroxybutyl-ThPP → 2 H+ + Thiamine diphosphate + [Dihydrolipoyllysine-residue (2-methylpropanoyl)transferase] S-(2-methylbutanoyl)dihydrolipoyllysine  (mitochondrion)

1723. (S)-2-methylbutanoyl-CoA:enzyme N6-(dihydrolipoyl)lysine S-(2-methylbutanoyl)transferase (3MOPDH3)
   CoA + [Dihydrolipoyllysine-residue (2-methylpropanoyl)transferase] S-(2-methylbutanoyl)dihydrolipoyllysine → Dihydrolipoamide + (S)-2-Methylbutanoyl-CoA  (mitochondrion)

1724. (S)-2-methylbutanoyl-CoA:acceptor 2,3-oxidoreductase (ACOAD10NADm)
   NAD+ + (S)-2-Methylbutanoyl-CoA → H+ + NADH + 2-Methylbut-2-enoyl-CoA  (mitochondrion)

1725. glycine-cleavage complex (lipoamide), mitochondrial (GCC2cm_no_1_fwd)
   NAD+ + Dihydrolipoamide → H+ + NADH + Lipoamide  (mitochondrion)
   Genes: PAS_FragB_0053

1726. 3-Methyl-2-oxobutanoate:lipoamide oxidoreductase(decarboxylating and acceptor-2-methylpropanoylating) (3M2OBLOXRD2)
   Lipoamide + 2-Methyl-1-hydroxypropyl-ThPP → H+ + Thiamine diphosphate + [Dihydrolipoyllysine-residue (2-methylpropanoyl)transferase] S-(2-methylpropanoyl)dihydrolipoyllysine  (mitochondrion)

1727. 3-Methyl-2-oxobutanoate:lipoamide oxidoreductase(decarboxylating and acceptor-2-methylpropanoylating) (3M2OBLOXRD3)
   CoA + [Dihydrolipoyllysine-residue (2-methylpropanoyl)transferase] S-(2-methylpropanoyl)dihydrolipoyllysine → Dihydrolipoamide + 2-Methylpropanoyl-CoA  (mitochondrion)

1728. glycine-cleavage complex (lipoamide), mitochondrial (GCC2cm_no_2_fwd)
   NAD+ + Dihydrolipoamide → H+ + NADH + Lipoamide  (mitochondrion)
   Genes: PAS_chr2-2_0048

1729. 3-methyl-2-oxobutanoate dehydrogenase (4MOPDH2)
   Lipoamide + 3-Methyl-1-hydroxybutyl-ThPP → 2 H+ + Thiamine diphosphate + [Dihydrolipoyllysine-residue (2-methylpropanoyl)transferase] S-(3-methylbutanoyl)dihydrolipoyllysine  (mitochondrion)

1730. 3-methylbutanoyl-CoA:enzyme N6-(dihydrolipoyl)lysine S-(3-methylbutanoyl)transferase (4MOPDH3)
   CoA + [Dihydrolipoyllysine-residue (2-methylpropanoyl)transferase] S-(3-methylbutanoyl)dihydrolipoyllysine → Dihydrolipoamide + 3-Methylbutanoyl-CoA  (mitochondrion)

1731. glycine-cleavage complex (lipoamide), mitochondrial (GCC2cm_no_3_fwd)
   NAD+ + Dihydrolipoamide → H+ + NADH + Lipoamide  (mitochondrion)
   Genes: PAS_chr2-2_0492

1732. glycine-cleavage complex (lipoamide), mitochondrial (GCC2am_no_1_fwd)
   H+ + Glycine + Lipoamide → CO2 + S-aminomethyldihydrolipoamide  (mitochondrion)
   Genes: PAS_FragB_0053

1733. glycine-cleavage complex (lipoamide), mitochondrial (GCC2am_no_1_rvs)
   CO2 + S-aminomethyldihydrolipoamide → H+ + Glycine + Lipoamide  (mitochondrion)
   Genes: PAS_FragB_0053

1734. glycine-cleavage complex (lipoamide), mitochondrial (GCC2am_no_2_fwd)
   H+ + Glycine + Lipoamide → CO2 + S-aminomethyldihydrolipoamide  (mitochondrion)
   Genes: PAS_chr2-2_0048

1735. glycine-cleavage complex (lipoamide), mitochondrial (GCC2am_no_2_rvs)
   CO2 + S-aminomethyldihydrolipoamide → H+ + Glycine + Lipoamide  (mitochondrion)
   Genes: PAS_chr2-2_0048

1736. glycine-cleavage complex (lipoamide), mitochondrial (GCC2am_no_3_fwd)
   H+ + Glycine + Lipoamide → CO2 + S-aminomethyldihydrolipoamide  (mitochondrion)
   Genes: PAS_chr2-2_0492

1737. glycine-cleavage complex (lipoamide), mitochondrial (GCC2am_no_3_rvs)
   CO2 + S-aminomethyldihydrolipoamide → H+ + Glycine + Lipoamide  (mitochondrion)
   Genes: PAS_chr2-2_0492

1738. glycine-cleavage complex (lipoamide), mitochondrial (GCC2am_no_4_fwd)
   H+ + Glycine + Lipoamide → CO2 + S-aminomethyldihydrolipoamide  (mitochondrion)
   Genes: PAS_FragB_0009

1739. glycine-cleavage complex (lipoamide), mitochondrial (GCC2am_no_4_rvs)
   CO2 + S-aminomethyldihydrolipoamide → H+ + Glycine + Lipoamide  (mitochondrion)
   Genes: PAS_FragB_0009

1740. glycine cleavage system, mitochondrial (GLYCLm_no_1_fwd)
   NAD+ + Glycine + Tetrahydrofolate → CO2 + NADH + 5,10-Methylenetetrahydrofolate + Ammonium  (mitochondrion)
   Genes: PAS_FragB_0053

1741. glycine hydroxymethyltransferase, reversible, mitochondrial (GHMT2rm_no_1_rvs)
   H2O + Glycine + 5,10-Methylenetetrahydrofolate → Tetrahydrofolate + L-Serine  (mitochondrion)
   Genes: PAS_chr4_0587

1742. phosphatidylserine synthase, yeast-specific, mitochondrial (PSERSm_PP_no_1_fwd)
   L-Serine + CDP-diacylglycerol → H+ + CMP + phosphatidylserine, yeast-specific  (mitochondrion)
   Genes: PAS_chr1-1_0420

1743. phosphatidylserine decarboxylase, yeast-specific, mitochondrial (PSERDm_PP_no_1_fwd)
   H+ + phosphatidylserine, yeast-specific → CO2 + phosphatidylethanolamine, yeast-specific  (mitochondrion)
   Genes: PAS_chr1-4_0019

1744. Seryl-tRNA synthetase (SERTRSm_no_1_fwd)
   ATP + L-Serine + tRNA(Ser) → Diphosphate + AMP + L-Seryl-tRNA(Ser)  (mitochondrion)
   Genes: PAS_chr1-4_0104

1745. L-serine:tRNASec ligase (AMP-forming) (SERSECTRS_no_1_fwd)
   ATP + L-Serine + tRNA(Sec) → Diphosphate + AMP + L-Seryl-tRNA(Sec)  (mitochondrion)
   Genes: PAS_chr1-4_0104

1746. glycine hydroxymethyltransferase, reversible, mitochondrial (GHMT2rm_no_1_fwd)
   Tetrahydrofolate + L-Serine → H2O + Glycine + 5,10-Methylenetetrahydrofolate  (mitochondrion)
   Genes: PAS_chr4_0587

1747. glycine cleavage system, mitochondrial (GLYCLm_no_2_fwd)
   NAD+ + Glycine + Tetrahydrofolate → CO2 + NADH + 5,10-Methylenetetrahydrofolate + Ammonium  (mitochondrion)
   Genes: PAS_chr2-2_0048

1748. methylenetetrahydrofolate dehydrogenase (NADP), mitochondrial (MTHFDm_no_1_fwd)
   NADP + 5,10-Methylenetetrahydrofolate → NADPH + 5,10-Methenyltetrahydrofolate  (mitochondrion)
   Genes: PAS_chr1-4_0632

1749. methenyltetrahydrifikate cyclohydrolase, mitochondrial (MTHFCm_no_1_fwd)
   H2O + 5,10-Methenyltetrahydrofolate → H+ + 10-Formyltetrahydrofolate  (mitochondrion)
   Genes: PAS_chr1-4_0632

1750. formyltetrahydrofolate dehydrogenase (FTHFDHm)
   H2O + NADP + 10-Formyltetrahydrofolate → H+ + CO2 + NADPH + Tetrahydrofolate  (mitochondrion)

1751. glycine cleavage system, mitochondrial (GLYCLm_no_3_fwd)
   NAD+ + Glycine + Tetrahydrofolate → CO2 + NADH + 5,10-Methylenetetrahydrofolate + Ammonium  (mitochondrion)
   Genes: PAS_chr2-2_0492

1752. glycine cleavage system, mitochondrial (GLYCLm_no_4_fwd)
   NAD+ + Glycine + Tetrahydrofolate → CO2 + NADH + 5,10-Methylenetetrahydrofolate + Ammonium  (mitochondrion)
   Genes: PAS_FragB_0009

1753. formate-tetrahydrofolate ligase, mitochondrial irreversible (FTHFLmi_no_1_fwd)
   ATP + Tetrahydrofolate + Formate → Phosphate + ADP + 10-Formyltetrahydrofolate  (mitochondrion)
   Genes: PAS_chr1-4_0632

1754. methenyltetrahydrifikate cyclohydrolase, mitochondrial (MTHFCm_no_1_rvs)
   H+ + 10-Formyltetrahydrofolate → H2O + 5,10-Methenyltetrahydrofolate  (mitochondrion)
   Genes: PAS_chr1-4_0632

1755. methylenetetrahydrofolate dehydrogenase (NADP), mitochondrial (MTHFDm_no_1_rvs)
   NADPH + 5,10-Methenyltetrahydrofolate → NADP + 5,10-Methylenetetrahydrofolate  (mitochondrion)
   Genes: PAS_chr1-4_0632

1756. tetrahydrofolate aminomethyltransferase, mitochondrial (THFATm_no_1_fwd)
   H2O + 5,10-Methenyltetrahydrofolate → H+ + 5-Formyltetrahydrofolate  (mitochondrion)
   Genes: PAS_FragB_0053

1757. 5-formethyltetrahydrofolate cyclo-ligase, mitochondrial (FTHFCLm_no_1_fwd)
   ATP + 5-Formyltetrahydrofolate → Phosphate + ADP + 5,10-Methenyltetrahydrofolate  (mitochondrion)
   Genes: PAS_chr4_0247

1758. tetrahydrofolate aminomethyltransferase, mitochondrial (THFATm_no_2_fwd)
   H2O + 5,10-Methenyltetrahydrofolate → H+ + 5-Formyltetrahydrofolate  (mitochondrion)
   Genes: PAS_chr2-2_0492

1759. tetrahydrofolate aminomethyltransferase, mitochondrial (THFATm_no_3_fwd)
   H2O + 5,10-Methenyltetrahydrofolate → H+ + 5-Formyltetrahydrofolate  (mitochondrion)
   Genes: PAS_FragB_0009

1760. tetrahydrofolate aminomethyltransferase, mitochondrial (THFATm_no_4_fwd)
   H2O + 5,10-Methenyltetrahydrofolate → H+ + 5-Formyltetrahydrofolate  (mitochondrion)
   Genes: PAS_chr1-4_0593 and PAS_chr2-2_0294

1761. Methionyl-tRNA formyltransferase, mitochondrial (FMETTRSm_no_1_fwd)
   10-Formyltetrahydrofolate + L-Methionyl-tRNA (Met) → H+ + Tetrahydrofolate + N-Formylmethionyl-tRNA  (mitochondrion)
   Genes: PAS_chr1-1_0212

1762. glycine-cleavage system (lipoamide) irreversible, mitochondrial (GCC2bim_no_1_fwd)
   Tetrahydrofolate + S-aminomethyldihydrolipoamide → 5,10-Methylenetetrahydrofolate + Ammonium + Dihydrolipoamide  (mitochondrion)
   Genes: PAS_FragB_0053

1763. glycine-cleavage complex (lipoamide), mitochondrial (GCC2cm_no_4_fwd)
   NAD+ + Dihydrolipoamide → H+ + NADH + Lipoamide  (mitochondrion)
   Genes: PAS_FragB_0009

1764. glycine-cleavage complex (lipoamide), mitochondrial (GCC2cm_no_1_rvs)
   H+ + NADH + Lipoamide → NAD+ + Dihydrolipoamide  (mitochondrion)
   Genes: PAS_FragB_0053

1765. pyruvate dehydrogenase (dihydrolipoamide dehydrogenase) (PDHcm_no_1_fwd)
   NAD+ + Dihydrolipoamide → H+ + NADH + Lipoamide  (mitochondrion)
   Genes: PAS_chr2-1_0089

1766. glycine-cleavage complex (lipoamide), mitochondrial (GCC2cm_no_2_rvs)
   H+ + NADH + Lipoamide → NAD+ + Dihydrolipoamide  (mitochondrion)
   Genes: PAS_chr2-2_0048

1767. pyruvate dehydrogenase (dihydrolipoamide dehydrogenase) (PDHcm_no_2_fwd)
   NAD+ + Dihydrolipoamide → H+ + NADH + Lipoamide  (mitochondrion)
   Genes: PAS_chr2-2_0048

1768. glycine-cleavage complex (lipoamide), mitochondrial (GCC2cm_no_3_rvs)
   H+ + NADH + Lipoamide → NAD+ + Dihydrolipoamide  (mitochondrion)
   Genes: PAS_chr2-2_0492

1769. pyruvate dehydrogenase (dihydrolipoamide dehydrogenase) (PDHcm_no_3_fwd)
   NAD+ + Dihydrolipoamide → H+ + NADH + Lipoamide  (mitochondrion)
   Genes: PAS_chr1-3_0094

1770. glycine-cleavage complex (lipoamide), mitochondrial (GCC2cm_no_4_rvs)
   H+ + NADH + Lipoamide → NAD+ + Dihydrolipoamide  (mitochondrion)
   Genes: PAS_FragB_0009

1771. pyruvate dehydrogenase (lipoamide) (PDHa2_no_1_fwd)
   2-(alpha-Hydroxyethyl)thiamine diphosphate + Lipoamide → H+ + Thiamine diphosphate + [Dihydrolipoyllysine-residue acetyltransferase] S-acetyldihydrolipoyllysine  (mitochondrion)
   Genes: PAS_chr1-1_0050 and PAS_chr1-1_0202 and PAS_chr1-4_0593 and PAS_chr2-2_0294 and PAS_chr1-4_0254

1772. pyruvate dehydrogenase (dihydrolipoamide) reversible (PDHbrm_no_1_fwd)
   H+ + CoA + [Dihydrolipoyllysine-residue acetyltransferase] S-acetyldihydrolipoyllysine → Acetyl-CoA + Dihydrolipoamide  (mitochondrion)
   Genes: PAS_chr1-1_0050 and PAS_chr1-1_0202 and PAS_chr1-4_0593 and PAS_chr2-2_0294 and PAS_chr1-4_0254

1773. acetyl-CoA C-acetyltransferase, mitochondrial (ACACT1m_no_1_fwd)
   2 Acetyl-CoA → CoA + Acetoacetyl-CoA  (mitochondrion)
   Genes: PAS_chr1-4_0304

1774. Hydroxymethylglutaryl CoA synthase, mitochondrial (HMGCOASm_no_1_rvs)
   H2O + Acetyl-CoA + Acetoacetyl-CoA → H+ + CoA + Hydroxymethylglutaryl-CoA  (mitochondrion)
   Genes: PAS_chr2-1_0191

1775. Hydroxymethylglutaryl CoA synthase, mitochondrial (HMGCOASm_no_1_fwd)
   H+ + CoA + Hydroxymethylglutaryl-CoA → H2O + Acetyl-CoA + Acetoacetyl-CoA  (mitochondrion)
   Genes: PAS_chr2-1_0191